Path2Models BMID000000141217: Sulfur metabolism
Organism: Comamonas testosteroni (strain CNB-2)
13 reactions and 17 genes.
The model assigns no subsystems; reactions are grouped by the KEGG pathway of their KEGG reaction, so a group may be only a fragment of its pathway. Arrows are two-way because the pipeline did not curate directions.

1. O3-acetyl-L-serine:hydrogen-sulfide 2-amino-2-carboxyethyltransferase (MNXR30965_i), EC 2.5.1.47, 2.5.1.49, 2.5.1.65, 4.2.99.8
   acetate + L-cysteine zwitterion <-> O-acetyl-L-serine zwitterion + hydrogen sulfide  (intracellular)
   Genes: CtCNB1_3547 or CtCNB1_4153

2. acetyl-CoA:L-serine O-acetyltransferase (MNXR4808_i), EC 2.3.1.30
   CoA + O-acetyl-L-serine zwitterion <-> acetyl-CoA(4-) + L-serine  (intracellular)
   Genes: CtCNB1_3485

3. O4-succinyl-L-homoserine:hydrogen sulfide S-(3-amino-3-carboxypropyl)transferase (MNXR32404_i), EC 2.5.1.-, 2.5.1.48, 4.2.99.9
   O-succinyl-L-homoserinate(1-) + hydrogen sulfide <-> homocysteine zwitterion + succinate(2-)  (intracellular)
   Genes: CtCNB1_1407

4. Taurine, 2-oxoglutarate:O2 oxidoreductase (sulfite-forming) (MNXR4987_i), EC 1.14.11.17
   CO(2) + ammonioacetaldehyde + succinate(2-) + HSO(3)(-) <-> 2-oxoglutarate + taurine + dioxygen  (intracellular)
   Genes: CtCNB1_0081 or CtCNB1_2885 or CtCNB1_3767 or CtCNB1_4348 or CtCNB1_4510

5. hydrogen-sulfide:NADP+ oxidoreductase (MNXR32737_i), EC 1.8.1.2, 1.8.2.2
   3 H2O + 3 NADP(+) + hydrogen sulfide <-> 3 H(+) + 3 NADPH + HSO(3)(-)  (intracellular)
   Genes: CtCNB1_3038 or CtCNB1_3170

6. adenosine 3',5'-bisphosphate,sulfite:oxidized-thioredoxin oxidoreductase (3'-phosphoadenosine-5'-phosphosulfate -forming) (MNXR4102_i), EC 1.8.4.8
   H(+) + thioredoxin disulfide + adenosine 3',5'-bisphosphate + HSO(3)(-) <-> thioredoxin + 3'-phosphoadenosine-5'-phosphosulfate  (intracellular)
   Genes: CtCNB1_3172

7. ATP:adenylylsulfate 3'-phosphotransferase (MNXR513_i), EC 2.7.1.25
   H(+) + 3'-phosphoadenosine-5'-phosphosulfate + ADP <-> adenosine 5'-phosphosulfate + ATP  (intracellular)
   Genes: CtCNB1_2028 or CtCNB1_2030

8. ATP:sulfate adenylyltransferase (MNXR4764_i), EC 2.7.7.4
   H(+) + ATP + sulfate <-> diphosphate(3-) + adenosine 5'-phosphosulfate  (intracellular)
   Genes: CtCNB1_2028 or CtCNB1_2029 or CtCNB1_3173 or CtCNB1_3174

9. 3'-Phospho-5'-adenylyl sulfate 3'-phosphohydrolase (MNXR966_i), EC 3.1.3.7
   H2O + 3'-phosphoadenosine-5'-phosphosulfate <-> adenosine 5'-phosphosulfate + phosphate  (intracellular)
   Genes: CtCNB1_2030 or CtCNB1_2028

10. ADP:sulfate adenylyltransferase (MNXR4859_i), EC 2.7.7.5
   H(+) + sulfate + ADP <-> adenosine 5'-phosphosulfate + phosphate  (intracellular)
   Genes: CtCNB1_2028 or CtCNB1_2029 or CtCNB1_3173 or CtCNB1_3174

11. Adenylylsulfate sulfohydrolase (MNXR5457_i), EC 3.6.2.1
   H2O + adenosine 5'-phosphosulfate <-> 2 H(+) + AMP + sulfate  (intracellular)
   Genes: CtCNB1_2028 or CtCNB1_2029 or CtCNB1_3173 or CtCNB1_3174

12. Hydrogen-sulfide:ferredoxin oxidoreductase (MNXR56739_i), EC 1.8.7.1
   8 H(+) + 3 reduced ferredoxin + HSO(3)(-) <-> 3 oxidized ferredoxin + 3 H2O + hydrogen sulfide  (intracellular)
   Genes: CtCNB1_3038 or CtCNB1_3170

13. hydrogen-sulfide:acceptor oxidoreductase (MNXR56720_i), EC 1.8.99.1
   3 H2O + hydrogen sulfide + an oxidized electron acceptor <-> 6 H(+) + AH2 + HSO(3)(-)  (intracellular)
   Genes: CtCNB1_3038 or CtCNB1_3170

Genes: CtCNB1_2028, CtCNB1_2029, CtCNB1_3173, CtCNB1_3174, CtCNB1_2030, CtCNB1_1407, CtCNB1_3547, CtCNB1_4153, CtCNB1_3485, CtCNB1_0081, CtCNB1_2885, CtCNB1_3767, CtCNB1_4348, CtCNB1_4510, CtCNB1_3172, CtCNB1_3038, CtCNB1_3170